Pathway: Biosynthesis of secondary metabolites - Pantoea eucrina (part 1 of 3)
KEGG pathway per01110
Organism: Pantoea eucrina (Prokaryotes > Bacteria > Enterobacteria > Pantoea)
Genes are placed on KEGG's reference pathway by orthology. The organism may not use every step.
Class: Pathway map

## Heme biosynthesis, plants and bacteria, glutamate => heme (module M00121, complete in this genome)
Step 1: L-Glutamate <=> L-Glutamyl-tRNA(Glu). tRNA(Glu) + L-Glutamate + ATP <=> L-Glutamyl-tRNA(Glu) + Diphosphate + AMP (R05578, EC 6.1.1.17). Catalysed by glutamyl-tRNA synthetase: gltX (LAC65_11430).
Step 2: L-Glutamyl-tRNA(Glu) <=> (S)-4-Amino-5-oxopentanoate. L-Glutamyl-tRNA(Glu) + NADPH + H+ <=> (S)-4-Amino-5-oxopentanoate + tRNA(Glu) + NADP+ (R04109, EC 1.2.1.70). Catalysed by glutamyl-tRNA reductase: hemA (LAC65_08875).
Step 3: (S)-4-Amino-5-oxopentanoate <=> 5-Aminolevulinate. 5-Aminolevulinate <=> (S)-4-Amino-5-oxopentanoate (R02272, EC 5.4.3.8). Catalysed by glutamate-1-semialdehyde 2,1-aminomutase: hemL (LAC65_02830).
Step 4: 5-Aminolevulinate <=> Porphobilinogen. 2 5-Aminolevulinate <=> Porphobilinogen + 2 H2O (R00036, EC 4.2.1.24). Catalysed by porphobilinogen synthase: hemB (LAC65_15005).
Step 5: Porphobilinogen <=> Hydroxymethylbilane. 4 Porphobilinogen + H2O <=> Hydroxymethylbilane + 4 Ammonia (R00084, EC 2.5.1.61). Catalysed by hydroxymethylbilane synthase: hemC (LAC65_00470).
Step 6: Hydroxymethylbilane <=> Uroporphyrinogen III. Hydroxymethylbilane <=> Uroporphyrinogen III + H2O (R03165, EC 4.2.1.75). Catalysed by uroporphyrinogen-III synthase: hemD (LAC65_00465).
Step 7: Uroporphyrinogen III <=> Coproporphyrinogen III. Uroporphyrinogen III <=> Coproporphyrinogen III + 4 CO2 (R03197, EC 4.1.1.37). Catalysed by uroporphyrinogen decarboxylase: hemE (LAC65_00810).
Step 8: Coproporphyrinogen III <=> Protoporphyrinogen IX. Coproporphyrinogen III + Oxygen <=> Protoporphyrinogen IX + 2 CO2 + 2 H2O (R03220, EC 1.3.3.3). Catalysed by coproporphyrinogen III oxidase: hemF (LAC65_11570). Alternatively: Coproporphyrinogen III + 2 S-Adenosyl-L-methionine <=> Protoporphyrinogen IX + 2 CO2 + 2 L-Methionine + 2 5'-Deoxyadenosine (R06895, EC 1.3.98.3). Catalysed by oxygen-independent coproporphyrinogen III oxidase: hemN (LAC65_15825).
Step 9: Protoporphyrinogen IX <=> Protoporphyrin. Protoporphyrinogen IX + 3 Quinone <=> Protoporphyrin + 3 Hydroquinone (R09489, EC 1.3.5.3). Catalysed by menaquinone-dependent protoporphyrinogen oxidase: hemG (LAC65_00675).
Step 10: Protoporphyrin <=> Heme. Protoporphyrin + Fe2+ <=> Heme + 2 H+ (R00310, EC 4.98.1.1). Catalysed by protoporphyrin/coproporphyrin ferrochelatase: hemH (LAC65_04035).

## Valine/isoleucine biosynthesis, pyruvate => valine / 2-oxobutanoate => isoleucine (module M00019, complete in this genome)
Step 1: Pyruvate <=> (S)-2-Acetolactate. (S)-2-Acetolactate + CO2 <=> 2 Pyruvate (R00226, EC 2.2.1.6). Catalysed by acetolactate synthase I/II/III large subunit: ilvI (LAC65_02525), ilvG (LAC65_15275), alsS (LAC65_16310); acetolactate synthase I/III small subunit: ilvN (LAC65_02530); acetolactate synthase II small subunit: ilvM (LAC65_15270).
Step 2: (S)-2-Acetolactate <=> 3-Hydroxy-3-methyl-2-oxobutanoic acid (R05071, EC 1.1.1.86). Catalysed by ketol-acid reductoisomerase: ilvC (LAC65_15245).
Step 3: 3-Hydroxy-3-methyl-2-oxobutanoic acid <=> (R)-2,3-Dihydroxy-3-methylbutanoate. (R)-2,3-Dihydroxy-3-methylbutanoate + NADP+ <=> 3-Hydroxy-3-methyl-2-oxobutanoic acid + NADPH + H+ (R04440, EC 1.1.1.86). Catalysed by ketol-acid reductoisomerase: ilvC.
Alternative to steps 2-3: (S)-2-Acetolactate => (R)-2,3-Dihydroxy-3-methylbutanoate. (R)-2,3-Dihydroxy-3-methylbutanoate + NADP+ <=> (S)-2-Acetolactate + NADPH + H+ (R04439, EC 1.1.1.86). Catalysed by ketol-acid reductoisomerase: ilvC.
Step 4: (R)-2,3-Dihydroxy-3-methylbutanoate <=> 3-Methyl-2-oxobutanoic acid. (R)-2,3-Dihydroxy-3-methylbutanoate <=> 3-Methyl-2-oxobutanoic acid + H2O (R04441, EC 4.2.1.9). Catalysed by dihydroxy-acid dehydratase: ilvD (LAC65_15260).
Step 5: 3-Methyl-2-oxobutanoic acid <=> L-Valine. L-Valine + 2-Oxoglutarate <=> 3-Methyl-2-oxobutanoic acid + L-Glutamate (R01214, EC 2.6.1.42). Catalysed by branched-chain amino acid aminotransferase: LAC65_15265.
Step 6: New starting compound: 2-Oxobutanoate <=> (S)-2-Aceto-2-hydroxybutanoate. Pyruvate + 2-Oxobutanoate <=> (S)-2-Aceto-2-hydroxybutanoate + CO2 (R08648, EC 2.2.1.6). Catalysed by acetolactate synthase I/II/III large subunit: ilvI, ilvG, alsS; acetolactate synthase I/III small subunit: ilvN; acetolactate synthase II small subunit: ilvM.
Step 7: (S)-2-Aceto-2-hydroxybutanoate <=> (R)-3-Hydroxy-3-methyl-2-oxopentanoate (R05069, EC 1.1.1.86). Catalysed by ketol-acid reductoisomerase: ilvC.
Step 8: (R)-3-Hydroxy-3-methyl-2-oxopentanoate <=> (R)-2,3-Dihydroxy-3-methylpentanoate. (R)-2,3-Dihydroxy-3-methylpentanoate + NADP+ <=> (R)-3-Hydroxy-3-methyl-2-oxopentanoate + NADPH + H+ (R05068, EC 1.1.1.86). Catalysed by ketol-acid reductoisomerase: ilvC.
Step 9: (R)-2,3-Dihydroxy-3-methylpentanoate <=> (S)-3-Methyl-2-oxopentanoic acid. (R)-2,3-Dihydroxy-3-methylpentanoate <=> (S)-3-Methyl-2-oxopentanoic acid + H2O (R05070, EC 4.2.1.9). Catalysed by dihydroxy-acid dehydratase: ilvD.
Step 10: (S)-3-Methyl-2-oxopentanoic acid <=> L-Isoleucine. L-Isoleucine + 2-Oxoglutarate <=> (S)-3-Methyl-2-oxopentanoic acid + L-Glutamate (R02199, EC 2.6.1.42). Catalysed by branched-chain amino acid aminotransferase: LAC65_15265.

## Histidine biosynthesis, PRPP => histidine (module M00026, complete in this genome)
Step 1: 5-Phospho-alpha-D-ribose 1-diphosphate <=> 1-(5-Phospho-D-ribosyl)-ATP. 1-(5-Phospho-D-ribosyl)-ATP + Diphosphate <=> ATP + 5-Phospho-alpha-D-ribose 1-diphosphate (R01071, EC 2.4.2.17). Catalysed by ATP phosphoribosyltransferase: hisG (LAC65_09805).
Step 2: 1-(5-Phospho-D-ribosyl)-ATP <=> Phosphoribosyl-AMP. 1-(5-Phospho-D-ribosyl)-ATP + H2O <=> Phosphoribosyl-AMP + Diphosphate (R04035, EC 3.6.1.31). Catalysed by phosphoribosyl-AMP cyclohydrolase / phosphoribosyl-ATP pyrophosphohydrolase: hisIE (LAC65_09840).
Step 3: Phosphoribosyl-AMP <=> 5-(5-Phospho-D-ribosylaminoformimino)-1-(5-phosphoribosyl)-imidazole-4-carboxamide. Phosphoribosyl-AMP + H2O <=> 5-(5-Phospho-D-ribosylaminoformimino)-1-(5-phosphoribosyl)-imidazole-4-carboxamide (R04037, EC 3.5.4.19). Catalysed by phosphoribosyl-AMP cyclohydrolase / phosphoribosyl-ATP pyrophosphohydrolase: hisIE.
Step 4: 5-(5-Phospho-D-ribosylaminoformimino)-1-(5-phosphoribosyl)-imidazole-4-carboxamide <=> N-(5'-Phospho-D-1'-ribulosylformimino)-5-amino-1-(5''-phospho-D-ribosyl)-4-imidazolecarboxamide (R04640, EC 5.3.1.16). Catalysed by phosphoribosylformimino-5-aminoimidazole carboxamide ribotide isomerase: hisA (LAC65_09830).
Step 5: N-(5'-Phospho-D-1'-ribulosylformimino)-5-amino-1-(5''-phospho-D-ribosyl)-4-imidazolecarboxamide <=> D-erythro-1-(Imidazol-4-yl)glycerol 3-phosphate. N-(5'-Phospho-D-1'-ribulosylformimino)-5-amino-1-(5''-phospho-D-ribosyl)-4-imidazolecarboxamide + L-Glutamine <=> D-erythro-1-(Imidazol-4-yl)glycerol 3-phosphate + 1-(5'-Phosphoribosyl)-5-amino-4-imidazolecarboxamide + L-Glutamate (R04558, EC 4.3.2.10). Catalysed by imidazole glycerol-phosphate synthase subunit HisF: hisF (LAC65_09835); imidazole glycerol-phosphate synthase subunit HisH: hisH (LAC65_09825).
Step 6: D-erythro-1-(Imidazol-4-yl)glycerol 3-phosphate <=> 3-(Imidazol-4-yl)-2-oxopropyl phosphate. D-erythro-1-(Imidazol-4-yl)glycerol 3-phosphate <=> 3-(Imidazol-4-yl)-2-oxopropyl phosphate + H2O (R03457, EC 4.2.1.19). Catalysed by imidazoleglycerol-phosphate dehydratase / histidinol-phosphatase: hisB (LAC65_09820).
Step 7: 3-(Imidazol-4-yl)-2-oxopropyl phosphate <=> L-Histidinol phosphate. L-Histidinol phosphate + 2-Oxoglutarate <=> 3-(Imidazol-4-yl)-2-oxopropyl phosphate + L-Glutamate (R03243, EC 2.6.1.9). Catalysed by histidinol-phosphate aminotransferase: hisC (LAC65_09815).
Step 8: L-Histidinol phosphate <=> L-Histidinol. L-Histidinol phosphate + H2O <=> L-Histidinol + Orthophosphate (R03013, EC 3.1.3.15). Catalysed by imidazoleglycerol-phosphate dehydratase / histidinol-phosphatase: hisB; histidinol-phosphatase: LAC65_05205.
Step 9: L-Histidinol <=> L-Histidinal. L-Histidinol + NAD+ <=> L-Histidinal + NADH + H+ (R03012, EC 1.1.1.23). Catalysed by histidinol dehydrogenase: hisD (LAC65_09810).
Step 10: L-Histidinal <=> L-Histidine. L-Histidinal + H2O + NAD+ <=> L-Histidine + NADH + H+ (R01163, EC 1.1.1.23). Catalysed by histidinol dehydrogenase: hisD.

## Riboflavin biosynthesis, plants and bacteria, GTP => riboflavin/FMN/FAD (module M00125, complete in this genome)
Step 1: GTP <=> 2,5-Diamino-6-(5-phospho-D-ribosylamino)pyrimidin-4(3H)-one. GTP + 4 H2O <=> Formate + 2,5-Diamino-6-(5-phospho-D-ribosylamino)pyrimidin-4(3H)-one + 2 Orthophosphate (R00425, EC 3.5.4.25). Catalysed by GTP cyclohydrolase II: ribA (LAC65_08070).
Step 2: 2,5-Diamino-6-(5-phospho-D-ribosylamino)pyrimidin-4(3H)-one <=> 5-Amino-6-(5'-phosphoribosylamino)uracil. 2,5-Diamino-6-(5-phospho-D-ribosylamino)pyrimidin-4(3H)-one + H2O <=> 5-Amino-6-(5'-phosphoribosylamino)uracil + Ammonia (R03459, EC 3.5.4.26). Catalysed by diaminohydroxyphosphoribosylaminopyrimidine deaminase / 5-amino-6-(5-phosphoribosylamino)uracil reductase: ribD (LAC65_03705).
Step 3: 5-Amino-6-(5'-phosphoribosylamino)uracil <=> 5-Amino-6-(5'-phospho-D-ribitylamino)uracil. 5-Amino-6-(5'-phospho-D-ribitylamino)uracil + NADP+ <=> 5-Amino-6-(5'-phosphoribosylamino)uracil + NADPH + H+ (R03458, EC 1.1.1.193). Catalysed by diaminohydroxyphosphoribosylaminopyrimidine deaminase / 5-amino-6-(5-phosphoribosylamino)uracil reductase: ribD.
Step 4: 5-Amino-6-(5'-phospho-D-ribitylamino)uracil <=> 5-Amino-6-(1-D-ribitylamino)uracil. 5-Amino-6-(5'-phospho-D-ribitylamino)uracil + H2O <=> 5-Amino-6-(1-D-ribitylamino)uracil + Orthophosphate (R07280, EC 3.1.3.104). Catalysed by FMN hydrolase / 5-amino-6-(5-phospho-D-ribitylamino)uracil phosphatase: LAC65_04260; FMN hydrolase / 5-amino-6-(5-phospho-D-ribitylamino)uracil phosphatase: yigB (LAC65_00500).
Step 5: New starting compound: D-Ribulose 5-phosphate <=> L-3,4-Dihydroxybutan-2-one 4-phosphate. D-Ribulose 5-phosphate <=> L-3,4-Dihydroxybutan-2-one 4-phosphate + Formate (R07281, EC 4.1.99.12). Catalysed by 3,4-dihydroxy 2-butanone 4-phosphate synthase: ribB (LAC65_13565).
Step 6: 5-Amino-6-(1-D-ribitylamino)uracil + L-3,4-Dihydroxybutan-2-one 4-phosphate <=> 6,7-Dimethyl-8-(D-ribityl)lumazine. 5-Amino-6-(1-D-ribitylamino)uracil + L-3,4-Dihydroxybutan-2-one 4-phosphate <=> 6,7-Dimethyl-8-(D-ribityl)lumazine + 2 H2O + Orthophosphate (R04457, EC 2.5.1.78). Catalysed by 6,7-dimethyl-8-ribityllumazine synthase: ribE (LAC65_03710), LAC65_17525.
Step 7: 6,7-Dimethyl-8-(D-ribityl)lumazine <=> Riboflavin. 2 6,7-Dimethyl-8-(D-ribityl)lumazine <=> Riboflavin + 5-Amino-6-(1-D-ribitylamino)uracil (R00066, EC 2.5.1.9). Catalysed by riboflavin synthase: LAC65_06875.
Step 8: Riboflavin <=> FMN. ATP + Riboflavin <=> ADP + FMN (R00549, EC 2.7.1.26). Catalysed by riboflavin kinase / FMN adenylyltransferase: ribF (LAC65_02370).
Step 9: FMN <=> FAD. ATP + FMN <=> Diphosphate + FAD (R00161, EC 2.7.7.2). Catalysed by riboflavin kinase / FMN adenylyltransferase: ribF.

## Ubiquinone biosynthesis, prokaryotes, chorismate (+ polyprenyl-PP) => ubiquinol (module M00117, complete in this genome)
Step 1: Chorismate <=> 4-Hydroxybenzoate. 4-Hydroxybenzoate + Pyruvate <=> Chorismate (R01302, EC 4.1.3.40). Catalysed by chorismate lyase: ubiC (LAC65_01115).
Step 2: 4-Hydroxybenzoate + all-trans-Polyprenyl diphosphate <=> 4-Hydroxy-3-polyprenylbenzoate. all-trans-Polyprenyl diphosphate + 4-Hydroxybenzoate <=> 4-Hydroxy-3-polyprenylbenzoate + Diphosphate (R05000, EC 2.5.1.39). Catalysed by 4-hydroxybenzoate polyprenyltransferase: ubiA (LAC65_01120).
Step 3: 4-Hydroxy-3-polyprenylbenzoate <=> 2-Polyprenylphenol. 2-Polyprenylphenol + CO2 <=> 4-Hydroxy-3-polyprenylbenzoate (R04985, EC 4.1.1.98). Catalysed by 4-hydroxy-3-polyprenylbenzoate decarboxylase: ubiD (LAC65_00640); flavin prenyltransferase: LAC65_10640.
Step 4: 2-Polyprenylphenol <=> 2-Polyprenyl-6-hydroxyphenol. 2-Polyprenylphenol + NADPH + H+ + Oxygen <=> 2-Polyprenyl-6-hydroxyphenol + NADP+ + H2O (R08768, EC 1.14.13.240). Catalysed by 2-polyprenylphenol 6-hydroxylase: ubiI (LAC65_12975).
Step 5: 2-Polyprenyl-6-hydroxyphenol <=> 2-Polyprenyl-6-methoxyphenol. 2-Polyprenyl-6-hydroxyphenol + S-Adenosyl-L-methionine <=> 2-Polyprenyl-6-methoxyphenol + S-Adenosyl-L-homocysteine (R08769, EC 2.1.1.222). Catalysed by 2-polyprenyl-6-hydroxyphenyl methylase / 3-demethylubiquinone-9 3-methyltransferase: ubiG (LAC65_10440).
Step 6: 2-Polyprenyl-6-methoxyphenol <=> 2-Methoxy-6-all-trans-polyprenyl-1,4-benzoquinol. 2-Polyprenyl-6-methoxyphenol + Oxygen <=> 2-Methoxy-6-all-trans-polyprenyl-1,4-benzoquinol + H2O (R12658, EC 1.14.13.-). Catalysed by 2-octaprenyl-6-methoxyphenol hydroxylase: ubiH (LAC65_12980).
Step 7: 2-Methoxy-6-all-trans-polyprenyl-1,4-benzoquinol <=> 5-Methoxy-2-methyl-3-(all-trans-polyprenyl)benzene-1,4-diol. S-Adenosyl-L-methionine + 2-Methoxy-6-all-trans-polyprenyl-1,4-benzoquinol <=> S-Adenosyl-L-homocysteine + 5-Methoxy-2-methyl-3-(all-trans-polyprenyl)benzene-1,4-diol (R09737, EC 2.1.1.201). Catalysed by demethylmenaquinone methyltransferase / 2-methoxy-6-polyprenyl-1,4-benzoquinol methylase: ubiE (LAC65_00600).
Step 8: 5-Methoxy-2-methyl-3-(all-trans-polyprenyl)benzene-1,4-diol <=> 3-Demethylubiquinol. 5-Methoxy-2-methyl-3-(all-trans-polyprenyl)benzene-1,4-diol + Reduced acceptor + Oxygen <=> 3-Demethylubiquinol + Acceptor + H2O (R12067, EC 1.14.99.60). Catalysed by 3-demethoxyubiquinol 3-hydroxylase: ubiF (LAC65_04420).
Step 9: 3-Demethylubiquinol <=> Ubiquinol. S-Adenosyl-L-methionine + 3-Demethylubiquinol <=> S-Adenosyl-L-homocysteine + Ubiquinol (R12657, EC 2.1.1.64). Catalysed by 2-polyprenyl-6-hydroxyphenyl methylase / 3-demethylubiquinone-9 3-methyltransferase: ubiG.

## C5 isoprenoid biosynthesis, non-mevalonate pathway (module M00096, complete in this genome)
Step 1: D-Glyceraldehyde 3-phosphate + Pyruvate <=> 1-Deoxy-D-xylulose 5-phosphate. Pyruvate + D-Glyceraldehyde 3-phosphate <=> 1-Deoxy-D-xylulose 5-phosphate + CO2 (R05636, EC 2.2.1.7). Catalysed by 1-deoxy-D-xylulose-5-phosphate synthase: dxs (LAC65_03735).
Step 2: 1-Deoxy-D-xylulose 5-phosphate <=> 2-C-Methyl-D-erythritol 4-phosphate. 2-C-Methyl-D-erythritol 4-phosphate + NADP+ <=> 1-Deoxy-D-xylulose 5-phosphate + NADPH + H+ (R05688, EC 1.1.1.267). Catalysed by 1-deoxy-D-xylulose-5-phosphate reductoisomerase: ispC (LAC65_02910).
Step 3: 2-C-Methyl-D-erythritol 4-phosphate <=> 4-(Cytidine 5'-diphospho)-2-C-methyl-D-erythritol. 2-C-Methyl-D-erythritol 4-phosphate + CTP <=> 4-(Cytidine 5'-diphospho)-2-C-methyl-D-erythritol + Diphosphate (R05633, EC 2.7.7.60). Catalysed by 2-C-methyl-D-erythritol 4-phosphate cytidylyltransferase: ispD (LAC65_12540).
Step 4: 4-(Cytidine 5'-diphospho)-2-C-methyl-D-erythritol <=> 2-Phospho-4-(cytidine 5'-diphospho)-2-C-methyl-D-erythritol. 4-(Cytidine 5'-diphospho)-2-C-methyl-D-erythritol + ATP <=> 2-Phospho-4-(cytidine 5'-diphospho)-2-C-methyl-D-erythritol + ADP (R05634, EC 2.7.1.148). Catalysed by 4-diphosphocytidyl-2-C-methyl-D-erythritol kinase: ispE (LAC65_08885).
Step 5: 2-Phospho-4-(cytidine 5'-diphospho)-2-C-methyl-D-erythritol <=> 2-C-Methyl-D-erythritol 2,4-cyclodiphosphate. 2-Phospho-4-(cytidine 5'-diphospho)-2-C-methyl-D-erythritol <=> 2-C-Methyl-D-erythritol 2,4-cyclodiphosphate + CMP (R05637, EC 4.6.1.12). Catalysed by 2-C-methyl-D-erythritol 2,4-cyclodiphosphate synthase: ispF (LAC65_12535).
Step 6: 2-C-Methyl-D-erythritol 2,4-cyclodiphosphate <=> 1-Hydroxy-2-methyl-2-butenyl 4-diphosphate. 2-C-Methyl-D-erythritol 2,4-cyclodiphosphate + 2 Reduced ferredoxin <=> 1-Hydroxy-2-methyl-2-butenyl 4-diphosphate + H2O + 2 Oxidized ferredoxin (R08689, EC 1.17.7.1). Catalysed by (E)-4-hydroxy-3-methylbut-2-enyl-diphosphate synthase: ispG (LAC65_11880). Alternatively: 1-Hydroxy-2-methyl-2-butenyl 4-diphosphate + H2O + Oxidized flavodoxin <=> 2-C-Methyl-D-erythritol 2,4-cyclodiphosphate + Reduced flavodoxin (R10859, EC 1.17.7.3). Catalysed by (E)-4-hydroxy-3-methylbut-2-enyl-diphosphate synthase: ispG.
Step 7: 1-Hydroxy-2-methyl-2-butenyl 4-diphosphate <=> Isopentenyl diphosphate. 1-Hydroxy-2-methyl-2-butenyl 4-diphosphate + 2 Reduced ferredoxin + 2 H+ <=> Isopentenyl diphosphate + 2 Oxidized ferredoxin + H2O (R05884, EC 1.17.7.4). Catalysed by 4-hydroxy-3-methylbut-2-en-1-yl diphosphate reductase: ispH (LAC65_02390).
Step 8: Isopentenyl diphosphate <=> Dimethylallyl diphosphate (R01123, EC 5.3.3.2). Catalysed by isopentenyl-diphosphate Delta-isomerase: idi (LAC65_04975).

## Siroheme biosynthesis, glutamyl-tRNA => siroheme (module M00846, complete in this genome)
Step 1: L-Glutamyl-tRNA(Glu) <=> (S)-4-Amino-5-oxopentanoate. Reaction R04109 (hemA), as in step 2 of module M00121.
Step 2: (S)-4-Amino-5-oxopentanoate <=> 5-Aminolevulinate. Reaction R02272 (hemL), as in step 3 of module M00121.
Step 3: 5-Aminolevulinate <=> Porphobilinogen. Reaction R00036 (hemB), as in step 4 of module M00121.
Step 4: Porphobilinogen <=> Hydroxymethylbilane. Reaction R00084 (hemC), as in step 5 of module M00121.
Step 5: Hydroxymethylbilane <=> Uroporphyrinogen III. Reaction R03165 (hemD), as in step 6 of module M00121.
Step 6: Uroporphyrinogen III <=> Precorrin 2. 2 S-Adenosyl-L-methionine + Uroporphyrinogen III <=> 2 S-Adenosyl-L-homocysteine + Precorrin 2 (R03194, EC 2.1.1.107). Catalysed by uroporphyrin-III C-methyltransferase / precorrin-2 dehydrogenase / sirohydrochlorin ferrochelatase: cysG (LAC65_12570); uroporphyrin-III C-methyltransferase: hemX (LAC65_00460).
Step 7: Precorrin 2 <=> Sirohydrochlorin. Precorrin 2 + NAD+ <=> Sirohydrochlorin + NADH + H+ (R03947, EC 1.3.1.76). Catalysed by uroporphyrin-III C-methyltransferase / precorrin-2 dehydrogenase / sirohydrochlorin ferrochelatase: cysG.
Step 8: Sirohydrochlorin <=> Siroheme. Siroheme + 2 H+ <=> Fe2+ + Sirohydrochlorin (R02864, EC 4.99.1.4). Catalysed by uroporphyrin-III C-methyltransferase / precorrin-2 dehydrogenase / sirohydrochlorin ferrochelatase: cysG.

## Shikimate pathway, phosphoenolpyruvate + erythrose-4P => chorismate (module M00022, complete in this genome)
Step 1: Phosphoenolpyruvate + D-Erythrose 4-phosphate <=> 2-Dehydro-3-deoxy-D-arabino-heptonate 7-phosphate. Phosphoenolpyruvate + D-Erythrose 4-phosphate + H2O <=> 2-Dehydro-3-deoxy-D-arabino-heptonate 7-phosphate + Orthophosphate (R01826, EC 2.5.1.54). Catalysed by 3-deoxy-7-phosphoheptulonate synthase: aroG (LAC65_04740), LAC65_06775, LAC65_12365.
Step 2: 2-Dehydro-3-deoxy-D-arabino-heptonate 7-phosphate <=> 3-Dehydroquinate. 2-Dehydro-3-deoxy-D-arabino-heptonate 7-phosphate <=> 3-Dehydroquinate + Orthophosphate (R03083, EC 4.2.3.4). Catalysed by 3-dehydroquinate synthase: aroB (LAC65_14815).
Step 3: 3-Dehydroquinate <=> 3-Dehydroshikimate. 3-Dehydroquinate <=> 3-Dehydroshikimate + H2O (R03084, EC 4.2.1.10). Catalysed by 3-dehydroquinate dehydratase II: aroQ (LAC65_14310).
Step 4: 3-Dehydroshikimate <=> Shikimate. Shikimate + NADP+ <=> 3-Dehydroshikimate + NADPH + H+ (R02413, EC 1.1.1.25). Catalysed by shikimate dehydrogenase: aroE (LAC65_14410).
Step 5: Shikimate <=> Shikimate 3-phosphate. ATP + Shikimate <=> ADP + Shikimate 3-phosphate (R02412, EC 2.7.1.71). Catalysed by shikimate kinase: aroL (LAC65_03580), aroK (LAC65_14820).
Step 6: Shikimate 3-phosphate <=> 5-O-(1-Carboxyvinyl)-3-phosphoshikimate. Phosphoenolpyruvate + Shikimate 3-phosphate <=> Orthophosphate + 5-O-(1-Carboxyvinyl)-3-phosphoshikimate (R03460, EC 2.5.1.19). Catalysed by 3-phosphoshikimate 1-carboxyvinyltransferase: aroA (LAC65_05455).
Step 7: 5-O-(1-Carboxyvinyl)-3-phosphoshikimate <=> Chorismate. 5-O-(1-Carboxyvinyl)-3-phosphoshikimate <=> Chorismate + Orthophosphate (R01714, EC 4.2.3.5). Catalysed by chorismate synthase: aroC (LAC65_10775).

## Glyoxylate cycle (module M00012, complete in this genome)
Step 1: Acetyl-CoA + Oxaloacetate <=> Citrate. Citrate + CoA <=> Acetyl-CoA + H2O + Oxaloacetate (R00351, EC 2.3.3.1). Catalysed by citrate synthase: LAC65_04590.
Step 2: Citrate <=> cis-Aconitate. Citrate <=> cis-Aconitate + H2O (R01325, EC 4.2.1.3). Catalysed by aconitate hydratase 2 / 2-methylisocitrate dehydratase: acnB (LAC65_02715); aconitate hydratase A / 2-methylisocitrate dehydratase: acnA (LAC65_08075).
Step 3: cis-Aconitate <=> Isocitrate. Isocitrate <=> cis-Aconitate + H2O (R01900, EC 4.2.1.3). Catalysed by aconitate hydratase 2 / 2-methylisocitrate dehydratase: acnB; aconitate hydratase A / 2-methylisocitrate dehydratase: acnA.
Step 4: Isocitrate <=> Glyoxylate. Isocitrate <=> Succinate + Glyoxylate (R00479, EC 4.1.3.1). Catalysed by isocitrate/methylisocitrate lyase: aceA (LAC65_00880).
Step 5: Acetyl-CoA + Glyoxylate <=> (S)-Malate. (S)-Malate + CoA <=> Acetyl-CoA + H2O + Glyoxylate (R00472, EC 2.3.3.9). Catalysed by malate synthase: aceB (LAC65_00875).
Step 6: (S)-Malate <=> Oxaloacetate. (S)-Malate + NAD+ <=> Oxaloacetate + NADH + H+ (R00342, EC 1.1.1.37). Catalysed by malate dehydrogenase: mdh (LAC65_14215).

## Threonine biosynthesis, aspartate => homoserine => threonine (module M00018, complete in this genome)
Step 1: L-Aspartate <=> 4-Phospho-L-aspartate. ATP + L-Aspartate <=> ADP + 4-Phospho-L-aspartate (R00480, EC 2.7.2.4). Catalysed by aspartate kinase: lysC (LAC65_00920); bifunctional aspartokinase / homoserine dehydrogenase 1: thrA (LAC65_02310); bifunctional aspartokinase / homoserine dehydrogenase 2: LAC65_15400.
Step 2: 4-Phospho-L-aspartate <=> L-Aspartate 4-semialdehyde. L-Aspartate 4-semialdehyde + Orthophosphate + NADP+ <=> 4-Phospho-L-aspartate + NADPH + H+ (R02291, EC 1.2.1.11). Catalysed by aspartate-semialdehyde dehydrogenase: asd (LAC65_00935).
Step 3: L-Aspartate 4-semialdehyde <=> L-Homoserine. L-Homoserine + NAD+ <=> L-Aspartate 4-semialdehyde + NADH + H+ (R01773, EC 1.1.1.3). Catalysed by bifunctional aspartokinase / homoserine dehydrogenase 1: thrA; bifunctional aspartokinase / homoserine dehydrogenase 2: LAC65_15400. Alternatively: L-Homoserine + NADP+ <=> L-Aspartate 4-semialdehyde + NADPH + H+ (R01775, EC 1.1.1.3). Catalysed by bifunctional aspartokinase / homoserine dehydrogenase 1: thrA; bifunctional aspartokinase / homoserine dehydrogenase 2: LAC65_15400.
Step 4: L-Homoserine <=> O-Phospho-L-homoserine. ATP + L-Homoserine <=> ADP + O-Phospho-L-homoserine (R01771, EC 2.7.1.39). Catalysed by homoserine kinase: thrB (LAC65_02315).
Step 5: O-Phospho-L-homoserine <=> L-Threonine. O-Phospho-L-homoserine + H2O <=> L-Threonine + Orthophosphate (R01466, EC 4.2.3.1). Catalysed by threonine synthase: thrC (LAC65_02320).

## Lycopene biosynthesis, geranylgeranyl-PP => lycopene (module M00097, complete in this genome)
Step 1: Geranylgeranyl diphosphate <=> Prephytoene diphosphate. 2 Geranylgeranyl diphosphate <=> Diphosphate + Prephytoene diphosphate (R02065, EC 2.5.1.32). Catalysed by 15-cis-phytoene synthase: LAC65_17635.
Step 2: Prephytoene diphosphate <=> 15-cis-Phytoene. Prephytoene diphosphate <=> Diphosphate + 15-cis-Phytoene (R04218, EC 2.5.1.32). Catalysed by 15-cis-phytoene synthase: LAC65_17635.
Step 3: 15-cis-Phytoene <=> 15,9'-dicis-Phytofluene. Reaction R09653. No gene is listed for this step.
Step 4: 15,9'-dicis-Phytofluene <=> 9,15,9'-tricis-zeta-Carotene. Reaction R09654. No gene is listed for this step.
Step 5: 9,15,9'-tricis-zeta-Carotene <=> 9,9'-dicis-zeta-Carotene. Reaction R09655. No gene is listed for this step.
Step 6: 9,9'-dicis-zeta-Carotene <=> 7,9,9'-tricis-Neurosporene. Reaction R09656. No gene is listed for this step.
Step 7: 7,9,9'-tricis-Neurosporene <=> 7,9,7',9'-tetracis-Lycopene. Reaction R09658. No gene is listed for this step.
Step 8: 7,9,7',9'-tetracis-Lycopene <=> Lycopene. Reaction R07512. No gene is listed for this step.
Step 9: From the product of step 2: 15-cis-Phytoene <=> all-trans-Phytofluene. 15-cis-Phytoene + Acceptor <=> all-trans-Phytofluene + Reduced acceptor (R09692, EC 1.3.99.28, 1.3.99.29, 1.3.99.31). Catalysed by phytoene desaturase: LAC65_17630.
Step 10: all-trans-Phytofluene <=> all-trans-zeta-Carotene. all-trans-Phytofluene + Acceptor <=> all-trans-zeta-Carotene + Reduced acceptor (R04787, EC 1.3.99.28, 1.3.99.29, 1.3.99.31). Catalysed by phytoene desaturase: LAC65_17630.
Step 11: all-trans-zeta-Carotene <=> all-trans-Neurosporene. all-trans-zeta-Carotene + Reduced acceptor + Oxygen <=> all-trans-Neurosporene + 2 H2O + Acceptor (R04798, EC 1.3.99.26, 1.3.99.28, 1.3.99.31). Catalysed by phytoene desaturase: LAC65_17630.
Step 12: all-trans-Neurosporene <=> Lycopene. all-trans-Neurosporene + Reduced acceptor + Oxygen <=> Lycopene + Acceptor + 2 H2O (R04800, EC 1.3.99.26, 1.3.99.31). Catalysed by phytoene desaturase: LAC65_17630.

## Trehalose biosynthesis, D-glucose-1P => trehalose (module M00565, complete in this genome)
Step 1: D-Glucose 1-phosphate <=> ADP-glucose. ATP + D-Glucose 1-phosphate <=> Diphosphate + ADP-glucose (R00948, EC 2.7.7.27). Catalysed by glucose-1-phosphate adenylyltransferase: glgC (LAC65_00950).
Step 2: ADP-glucose <=> Amylose. ADP-glucose + Amylose <=> ADP + Amylose (R02421, EC 2.4.1.21). Catalysed by starch synthase: glgA (LAC65_00955).
Step 3: Amylose <=> Starch (R02110, EC 2.4.1.18). Catalysed by 1,4-alpha-glucan branching enzyme: glgB (LAC65_00940).
Step 4: Starch <=> Maltodextrin. Starch + n H2O <=> (n+1) Maltodextrin (R11261, EC 3.2.1.68). Catalysed by isoamylase: glgX (LAC65_16730).
Step 5: Maltodextrin <=> 1-alpha-D-[(1->4)-alpha-D-Glucosyl](n-1)-alpha-D-glucopyranoside (R01824, EC 5.4.99.15). Catalysed by (1->4)-alpha-D-glucan 1-alpha-D-glucosylmutase: treY (LAC65_16735).
Step 6: 1-alpha-D-[(1->4)-alpha-D-Glucosyl](n-1)-alpha-D-glucopyranoside <=> alpha,alpha-Trehalose. 1-alpha-D-[(1->4)-alpha-D-Glucosyl](n-1)-alpha-D-glucopyranoside + H2O <=> alpha,alpha-Trehalose + Maltodextrin (R11256, EC 3.2.1.141). Catalysed by maltooligosyltrehalose trehalohydrolase: treZ (LAC65_16740).

## Pantothenate biosynthesis, valine/L-aspartate => pantothenate (module M00119, complete in this genome)
Step 1: L-Valine <=> 3-Methyl-2-oxobutanoic acid. Reaction R01214 (LAC65_15265), as in step 5 of module M00019.
Step 2: 3-Methyl-2-oxobutanoic acid <=> 2-Dehydropantoate. 5,10-Methylenetetrahydrofolate + 3-Methyl-2-oxobutanoic acid + H2O <=> Tetrahydrofolate + 2-Dehydropantoate (R01226, EC 2.1.2.11). Catalysed by 3-methyl-2-oxobutanoate hydroxymethyltransferase: panB (LAC65_02765).
Step 3: 2-Dehydropantoate <=> (R)-Pantoate. (R)-Pantoate + NADP+ <=> 2-Dehydropantoate + NADPH + H+ (R02472, EC 1.1.1.169). Catalysed by 2-dehydropantoate 2-reductase: panE (LAC65_03760), LAC65_16760.
Step 4: New starting compound: L-Aspartate <=> beta-Alanine. L-Aspartate <=> beta-Alanine + CO2 (R00489, EC 4.1.1.11). Catalysed by aspartate 1-decarboxylase: panD (LAC65_02755).
Step 5: (R)-Pantoate + beta-Alanine <=> Pantothenate. ATP + (R)-Pantoate + beta-Alanine <=> AMP + Diphosphate + Pantothenate (R02473, EC 6.3.2.1). Catalysed by pantoate--beta-alanine ligase: panC (LAC65_02760).

## Leucine biosynthesis, 2-oxoisovalerate => 2-oxoisocaproate (module M00432, complete in this genome)
Step 1: 3-Methyl-2-oxobutanoic acid + Acetyl-CoA <=> alpha-Isopropylmalate. alpha-Isopropylmalate + CoA <=> Acetyl-CoA + 3-Methyl-2-oxobutanoic acid + H2O (R01213, EC 2.3.3.13). Catalysed by 2-isopropylmalate synthase: leuA (LAC65_02515), leuA (LAC65_07240).
Step 2: alpha-Isopropylmalate <=> (2R,3S)-3-Isopropylmalate. alpha-Isopropylmalate <=> 2-Isopropylmaleate + H2O (R03968, EC 4.2.1.33). Catalysed by 3-isopropylmalate/(R)-2-methylmalate dehydratase large subunit: leuC (LAC65_02505); 3-isopropylmalate/(R)-2-methylmalate dehydratase small subunit: leuD (LAC65_02500). Then: (2R,3S)-3-Isopropylmalate <=> 2-Isopropylmaleate + H2O (R04001, EC 4.2.1.33). Catalysed by 3-isopropylmalate/(R)-2-methylmalate dehydratase large subunit: leuC; 3-isopropylmalate/(R)-2-methylmalate dehydratase small subunit: leuD.
